Methane metabolism - Hydrogenophaga sp. BPS33
KEGG pathway hyn00680
Organism: Hydrogenophaga sp. BPS33 (Prokaryotes > Bacteria > Betaproteobacteria > Hydrogenophaga)
Projected from a reference pathway through KEGG orthologs, so not all of it need apply to this organism.
Class: Metabolism > Energy metabolism

## Serine biosynthesis, glycerate-3P => serine (module M00020, complete in this genome)
(1) 3-Phospho-D-glycerate => 3-Phosphonooxypyruvate. 3-Phospho-D-glycerate + NAD+ <=> 3-Phosphonooxypyruvate + NADH + H+ (R01513, EC 1.1.1.95). Catalysed by D-3-phosphoglycerate dehydrogenase / 2-oxoglutarate reductase: F9K07_06540, F9K07_10310, F9K07_14135, serA (F9K07_14930).
(2) 3-Phosphonooxypyruvate => O-Phospho-L-serine. O-Phospho-L-serine + 2-Oxoglutarate <=> 3-Phosphonooxypyruvate + L-Glutamate (R04173, EC 2.6.1.52). Catalysed by phosphoserine aminotransferase: serC (F9K07_19815).
(3) O-Phospho-L-serine => L-Serine. O-Phospho-L-serine + H2O <=> L-Serine + Orthophosphate (R00582, EC 3.1.3.3). Catalysed by phosphoserine phosphatase: serB (F9K07_12840).

## Formaldehyde assimilation, serine pathway (module M00346, partly present)
(1) Glycine => L-Serine. 5,10-Methylenetetrahydrofolate + Glycine + H2O <=> Tetrahydrofolate + L-Serine (R00945, EC 2.1.2.1). Catalysed by glycine hydroxymethyltransferase: F9K07_18920.
(2) L-Serine => Hydroxypyruvate. Reaction R00588. No gene is listed for this step.
(3) Hydroxypyruvate => D-Glycerate. Reaction R01388. No gene is listed for this step.
(4) D-Glycerate => 2-Phospho-D-glycerate. D-Glycerate + ATP <=> 2-Phospho-D-glycerate + ADP (R08572, EC 2.7.1.165). Catalysed by glycerate 2-kinase: F9K07_08585.
(5) 2-Phospho-D-glycerate <=> Phosphoenolpyruvate. 2-Phospho-D-glycerate <=> Phosphoenolpyruvate + H2O (R00658, EC 4.2.1.11). Catalysed by enolase 1/2/3: F9K07_20000.
(6) Phosphoenolpyruvate => Oxaloacetate. Orthophosphate + Oxaloacetate <=> H2O + Phosphoenolpyruvate + CO2 (R00345, EC 4.1.1.31). Catalysed by phosphoenolpyruvate carboxylase: F9K07_08430.
(7) Oxaloacetate => (S)-Malate. (S)-Malate + NAD+ <=> Oxaloacetate + NADH + H+ (R00342, EC 1.1.1.37). Catalysed by malate dehydrogenase: F9K07_09695.
(8) (S)-Malate => L-Malyl-CoA. Reaction R01256. No gene is listed for this step.
(9) L-Malyl-CoA => Glyoxylate. L-Malyl-CoA <=> Acetyl-CoA + Glyoxylate (R00473, EC 4.1.3.24). Catalysed by malyl-CoA/(S)-citramalyl-CoA lyase: F9K07_00140.
(10) Glyoxylate => Glycine. Reaction R00588. No gene is listed for this step.

## Formaldehyde assimilation, xylulose monophosphate pathway (module M00344, partly present)
(1) Formaldehyde => Glycerone. Reaction R01440. No gene is listed for this step.
(2) Glycerone => Glycerone phosphate. Reaction R01011. No gene is listed for this step.
(3) Glycerone phosphate <=> D-Fructose 1,6-bisphosphate. D-Fructose 1,6-bisphosphate <=> Glycerone phosphate + D-Glyceraldehyde 3-phosphate (R01068, EC 4.1.2.13). Catalysed by fructose-bisphosphate aldolase, class II: F9K07_03295.
(4) D-Fructose 1,6-bisphosphate => D-Fructose 6-phosphate. D-Fructose 1,6-bisphosphate + H2O <=> D-Fructose 6-phosphate + Orthophosphate (R00762, EC 3.1.3.11). Catalysed by fructose-1,6-bisphosphatase I: F9K07_22550.

## Further reactions
Acetate <=> Acetyl-CoA. ATP + Acetate + CoA <=> AMP + Diphosphate + Acetyl-CoA (R00235, EC 6.2.1.1). Catalysed by acetyl-CoA synthetase: F9K07_02610, acs (F9K07_16990), F9K07_23000.
(2R)-3-Sulfolactate => 3-Sulfopyruvate. (2R)-3-Sulfolactate + NAD+ <=> 3-Sulfopyruvate + NADH + H+ (R07136, EC 1.1.1.337, 1.1.1.37). Catalysed by malate dehydrogenase: F9K07_09695; L-2-hydroxycarboxylate dehydrogenase (NAD+): F9K07_00765.
L-Serine => 5,10-Methylenetetrahydromethanopterin. L-Serine + 5,6,7,8-Tetrahydromethanopterin <=> 5,10-Methylenetetrahydromethanopterin + Glycine + H2O (R09099, EC 2.1.2.1). Catalysed by glycine hydroxymethyltransferase: F9K07_18920.
2-Phospho-D-glycerate <=> 3-Phospho-D-glycerate (R01518, EC 5.4.2.11). Catalysed by 2,3-bisphosphoglycerate-dependent phosphoglycerate mutase: gpmA (F9K07_24905); 2,3-bisphosphoglycerate-dependent phosphoglycerate mutase: F9K07_04505.
Formate => CO2. Formate + NAD+ <=> H+ + CO2 + NADH (R00519, EC 1.17.1.9). Catalysed by formate dehydrogenase major subunit: F9K07_06475, F9K07_14980; formate dehydrogenase iron-sulfur subunit: F9K07_06470; formate dehydrogenase subunit gamma: F9K07_06460; formate dehydrogenase beta subunit: F9K07_14985.
Pyruvate => Phosphoenolpyruvate. ATP + Pyruvate + H2O <=> AMP + Phosphoenolpyruvate + Orthophosphate (R00199, EC 2.7.9.2). Catalysed by pyruvate, water dikinase: ppsA (F9K07_18170).
S-(Hydroxymethyl)glutathione => S-Formylglutathione. S-(Hydroxymethyl)glutathione + NAD+ <=> S-Formylglutathione + NADH + H+ (R06983, EC 1.1.1.284). Catalysed by S-(hydroxymethyl)glutathione dehydrogenase / alcohol dehydrogenase: F9K07_24825.
S-Formylglutathione => Formate. S-Formylglutathione + H2O <=> Formate + Glutathione (R00527, EC 3.1.2.12). Catalysed by S-formylglutathione hydrolase: fghA (F9K07_09440).

## Modules complete in this genome
Serine biosynthesis, glycerate-3P => serine (M00020)
